Path2Models BMID000000140661: Chlorocyclohexane and chlorobenzene degradation
Organism: Acinetobacter baumannii (strain SDF)
8 reactions and 4 genes.
The model assigns no subsystems; reactions are grouped by the KEGG pathway of their KEGG reaction, so a group may be only a fragment of its pathway. Arrows are two-way because the pipeline did not curate directions.

reaction | equation | compartment | EC | gene rule | PMID
R06851 | H2O + NADP(+) + benzene-1,2,4-triol <-> H(+) + hydroquinone + dioxygen + NADPH | intracellular | 1.14.13.- | ABSDF0450 or ABSDF1417 | -
catechol:oxygen 1,2-oxidoreductase | 2 H(+) + 2-chloro-cis,cis-muconate(2-) <-> 3-chlorocatechol + dioxygen | intracellular | 1.13.11.1 | ABSDF1996 | -
catechol:oxygen 1,2-oxidoreductase | H(+) + 2,3,5-trichloro-cis,cis-muconate(2-) <-> dioxygen + 3,4,6-trichlorocatechol | intracellular | 1.13.11.1 | ABSDF1996 | -
R04258 | 2 H(+) + 3-chloro-cis,cis-muconate(2-) <-> 4-chlorocatechol + dioxygen | intracellular | 1.13.11.1 | ABSDF1996 | -
R05448 | H2O + 2,6-dichloro-p-hydroquinone + NAD(+) <-> H(+) + NADH(2-) + dioxygen + 2,6-dichlorophenol | intracellular | 1.14.13.- | ABSDF0450 or ABSDF1417 | -
R05449 | H2O + 2,6-dichloro-p-hydroquinone + Cl(-) + 2 NAD(+) <-> H(+) + 2 NADH(2-) + dioxygen + 2,4,6-trichlorophenol | intracellular | 1.14.13.- | ABSDF0450 or ABSDF1417 | -
tetrachlorocatechol:oxygen 1,2-oxidoreductase | H(+) + tetrachloro-cis,cis-muconate(2-) <-> dioxygen + tetrachlorocatechol | intracellular | 1.13.11.1 | ABSDF1996 | -
R05390 | H(+) + 3-chloro-cis,cis-muconate(2-) <-> CO(2) + Cl(-) + protoanemonin | intracellular | 5.5.1.1 | ABSDF1994 | -

Genes: ABSDF0450, ABSDF1417, ABSDF1996, ABSDF1994